A KEGG organism pathway
Organism: Granulicella sp. 5B5 (Prokaryotes > Bacteria > Acidobacteriota > Granulicella)
The steps and any description are KEGG's general ones. This genome's genes are matched to them by orthology.
Only part of this genome's gene assignments is listed here.

[Genes]
* ligA (GOB94_12315): NAD-dependent DNA ligase LigA [K01972; EC 6.5.1.2]
* GOB94_08385: AAA family ATPase [K03657; EC 5.6.2.4]
* uvrA (GOB94_01020): excinuclease ABC subunit A [K03701]
* uvrA (GOB94_03030): excinuclease ABC subunit A [K03701]
* uvrB (GOB94_02595): excinuclease ABC subunit B [K03702]
* mfd (GOB94_09820): transcription-repair coupling factor [K03723; EC 5.6.2.4]

Name of this pathway: Nucleotide excision repair - Granulicella sp. 5B5
KEGG pathway grb03420
Class: Genetic Information Processing > Replication and repair
